# Cardiolipin Biosynthesis CL(10:0/i-15:0/16:0/a-25:0) (SMP0604457)

Organism: Rattus norvegicus
Category: Metabolite Pathway / Metabolic
Propagated by homology from SMP0181397

## Summary
Cardiolipin (CL) is an important component of the inner mitochondrial membrane where it constitutes about 20% of the total lipid composition. It is essential for the optimal function of numerous enzymes that are involved in mitochondrial energy metabolism (Wikipedia). Cardiolipin biosynthesis occurs mainly in the mitochondria, but there also exists an alternative synthesis route for CDP-diacylglycerol that takes place in the endoplasmic reticulum. This second route may supplement this pathway. All membrane-localized enzymes are coloured dark green in the image. First, dihydroxyacetone phosphate (or glycerone phosphate) from glycolysis is used by the cytosolic enzyme glycerol-3-phosphate dehydrogenase [NAD(+)] to synthesize sn-glycerol 3-phosphate. Second, the mitochondrial outer membrane enzyme glycerol-3-phosphate acyltransferase esterifies an acyl-group to the sn-1 position of sn-glycerol 3-phosphate to form 1-acyl-sn-glycerol 3-phosphate (lysophosphatidic acid or LPA). Third, the enzyme 1-acyl-sn-glycerol-3-phosphate acyltransferase converts LPA into phosphatidic acid (PA or 1,2-diacyl-sn-glycerol 3-phosphate) by esterifying an acyl-group to the sn-2 position of the glycerol backbone. PA is then transferred to the inner mitochondrial membrane to continue cardiolipin synthesis. Fourth, magnesium-dependent phosphatidate cytidylyltransferase catalyzes the conversion of PA into CDP-diacylglycerol. Fifth, CDP-diacylglycerol--glycerol-3-phosphate 3-phosphatidyltransferase synthesizes phosphatidylglycerophosphate (PGP). Sixth, phosphatidylglycerophosphatase and protein-tyrosine phosphatase dephosphorylates PGP to form phosphatidylglycerol (PG). Last, cardiolipin synthase catalyzes the synthesis of cardiolipin by transferring a phosphatidyl group from a second CDP-diacylglycerol to PG. It requires a divalent metal cation cofactor.

## References
PMID 15057822, PMID 22673903, PMID 15489334, PMID 15632090